One subsystem of Model Exported from COBRA Toolbox (hongzhonglu/yeast_GEM_multi_omics_analysis), a genome-scale metabolic model of Saccharomyces cerevisiae S288C: 72 reactions and 3 genes.

1. laurate transport, cytoplasm-ER membrane
   laurate (s_1065) <=> laurate (s_2832)  (cytoplasm)

2. myristate transport, cytoplasm-ER membrane
   myristate (s_1161) <=> myristate (s_2835)  (cytoplasm)

3. palmitate transport, cytoplasm-ER membrane
   palmitate (s_1286) <=> palmitate (s_2836)  (cytoplasm)

4. palmitoleate transport, cytoplasm-ER membrane
   palmitoleate (s_1293) <=> palmitoleate (s_2837)  (cytoplasm)

5. stearate transport, cytoplasm-ER membrane
   stearate (s_1449) <=> stearate (s_2838)  (cytoplasm)

6. oleate transport, cytoplasm-ER membrane
   oleate (s_1260) <=> oleate (s_2839)  (cytoplasm)

7. malonyl-CoA transport, cytoplasm-ER membrane
   malonyl-CoA (s_1101) <=> malonyl-CoA (s_2782)  (cytoplasm)

8. lauroyl-CoA transport, cytoplasm-ER membrane
   lauroyl-CoA (s_1073) <=> lauroyl-CoA (s_2781)  (cytoplasm)

9. myristoyl-CoA transport, cytoplasm-ER membrane
   myristoyl-CoA (s_1176) <=> myristoyl-CoA (s_2787)  (cytoplasm)

10. palmitoyl-CoA transport, cytoplasm-ER membrane
   palmitoyl-CoA (s_1302) <=> palmitoyl-CoA (s_2789)  (cytoplasm)

11. palmitoleoyl-CoA transport, cytoplasm-ER membrane
   palmitoleoyl-CoA(4-) (s_2877) <=> palmitoleoyl-CoA(4-) (s_2819)  (cytoplasm)

12. stearoyl-CoA transport, cytoplasm-ER membrane
   stearoyl-CoA (s_1454) <=> stearoyl-CoA (s_2791)  (cytoplasm)

13. oleoyl-CoA transport, cytoplasm-ER membrane
   oleoyl-CoA (s_1262) <=> oleoyl-CoA (s_2821)  (cytoplasm)

14. icosanoyl-CoA transport, cytoplasm-ER membrane
   icosanoyl-CoA (s_2878) <=> icosanoyl-CoA (s_2793)  (cytoplasm)

15. docosanoyl-CoA transport, cytoplasm-ER membrane
   docosanoyl-CoA (s_2880) <=> docosanoyl-CoA (s_2795)  (cytoplasm)

16. tetracosanoyl-CoA transport, cytoplasm-ER membrane
   tetracosanoyl-CoA (s_1479) <=> tetracosanoyl-CoA (s_2797)  (cytoplasm)

17. hexacosanoyl-CoA transport, cytoplasm-ER membrane
   hexacosanoyl-CoA (s_0816) <=> hexacosanoyl-CoA (s_2816)  (cytoplasm)

18. H+ transport, cytoplasm-ER membrane
   H+ (s_0794) <=> H+ (s_2783)  (cytoplasm)

19. H2O transport, cytoplasm-ER membrane
   H2O (s_0803) <=> H2O (s_2808)  (cytoplasm)
   Genes: AQY2 [YLL052C] or AQY1 [YPR192W]

20. CO2 transport, cytoplasm-ER membrane
   CO2 (s_0456) <=> CO2 (s_2784)  (cytoplasm)

21. coenzyme A transport, cytoplasm-ER membrane
   CoA (s_0529) <=> CoA (s_2785)  (cytoplasm)

22. NADPH transport, cytoplasm-ER membrane
   NADPH (s_1212) <=> NADPH (s_2799)  (cytoplasm)

23. NADP(+) transport, cytoplasm-ER membrane
   NADP(+) (s_1207) <=> NADP(+) (s_2800)  (cytoplasm)

24. O2 transport, cytoplasm-ER membrane
   oxygen (s_1275) <=> oxygen (s_2817)  (cytoplasm)

25. NADH transport, cytoplasm-ER membrane
   NADH (s_1203) <=> NADH (s_2818)  (cytoplasm)

26. NAD transport, cytoplasm-ER membrane
   NAD (s_1198) <=> NAD (s_2820)  (cytoplasm)

27. glycerol 3-phosphate transport, cytoplasm-ER membrane
   glycerol 3-phosphate (s_0767) <=> glycerol 3-phosphate (s_2934)  (cytoplasm)

28. dihydroxyacetone phosphate transport, cytoplasm-ER membrane
   dihydroxyacetone phosphate (s_0629) <=> dihydroxyacetone phosphate (s_2939)  (cytoplasm)

29. diphosphate transport, cytoplasm-ER membrane
   diphosphate (s_0633) <=> diphosphate (s_2834)  (cytoplasm)

30. phosphate transport, cytoplasm-ER membrane
   phosphate (s_1322) <=> phosphate (s_2966)  (cytoplasm)

31. CTP transport, cytoplasm-ER membrane
   CTP (s_0539) <=> CTP (s_3083)  (cytoplasm)

32. CDP transport, cytoplasm-ER membrane
   CDP (s_0467) <=> CDP (s_3215)  (cytoplasm)

33. CMP transport, cytoplasm-ER membrane
   CMP (s_0526) <=> CMP (s_3108)  (cytoplasm)

34. CDP-ethanolamine transport, cytoplasm-ER membrane
   CDP-ethanolamine (s_0474) <=> CDP-ethanolamine (s_3216)  (cytoplasm)

35. CDP-choline transport, cytoplasm-ER membrane
   CDP-choline (s_0469) <=> CDP-choline (s_3217)  (cytoplasm)

36. ATP transport, cytoplasm-ER membrane
   ATP (s_0434) <=> ATP (s_2831)  (cytoplasm)

37. AMP transport, cytoplasm-ER membrane
   AMP (s_0423) <=> AMP (s_2833)  (cytoplasm)

38. L-serine transport, cytoplasm-ER membrane
   L-serine (s_1039) <=> L-serine (s_3107)  (cytoplasm)
   Genes: GAP1 [YKR039W]

39. myo-inositol transport, cytoplasm-ER membrane
   myo-inositol (s_1153) <=> myo-inositol (s_3117)  (cytoplasm)

40. S-adenosyl-L-methionine transport, cytoplasm-ER membrane
   S-adenosyl-L-methionine (s_1416) <=> S-adenosyl-L-methionine (s_3182)  (cytoplasm)

41. S-adenosyl-L-homocysteine transport, cytoplasm-ER membrane
   S-adenosyl-L-homocysteine (s_1413) <=> S-adenosyl-L-homocysteine (s_3183)  (cytoplasm)

42. episterol transport, cytoplasm-ER membrane
   episterol (s_0657) <=> episterol (s_3432)  (cytoplasm)

43. fecosterol transport, cytoplasm-ER membrane
   fecosterol (s_0700) <=> fecosterol (s_3435)  (cytoplasm)

44. lanosterol transport, cytoplasm-ER membrane
   lanosterol (s_1059) <=> lanosterol (s_3438)  (cytoplasm)

45. ergosterol transport, cytoplasm-ER membrane
   ergosterol (s_0666) <=> ergosterol (s_3441)  (cytoplasm)

46. zymosterol transport, cytoplasm-ER membrane
   zymosterol (s_1569) <=> zymosterol (s_3444)  (cytoplasm)

47. diglyceride (1-16:0, 2-16:1) transport, cytoplasm-ER membrane
   diglyceride (1-16:0, 2-16:1) (s_3497) <=> diglyceride (1-16:0, 2-16:1) (s_2967)  (cytoplasm)

48. diglyceride (1-16:1, 2-16:1) transport, cytoplasm-ER membrane
   diglyceride (1-16:1, 2-16:1) (s_3500) <=> diglyceride (1-16:1, 2-16:1) (s_2969)  (cytoplasm)

49. diglyceride (1-18:0, 2-16:1) transport, cytoplasm-ER membrane
   diglyceride (1-18:0, 2-16:1) (s_3502) <=> diglyceride (1-18:0, 2-16:1) (s_2971)  (cytoplasm)

50. diglyceride (1-18:1, 2-16:1) transport, cytoplasm-ER membrane
   diglyceride (1-18:1, 2-16:1) (s_3504) <=> diglyceride (1-18:1, 2-16:1) (s_2973)  (cytoplasm)

51. diglyceride (1-16:0, 2-18:1) transport, cytoplasm-ER membrane
   diglyceride (1-16:0, 2-18:1) (s_3506) <=> diglyceride (1-16:0, 2-18:1) (s_2968)  (cytoplasm)

52. diglyceride (1-16:1, 2-18:1) transport, cytoplasm-ER membrane
   diglyceride (1-16:1, 2-18:1) (s_3508) <=> diglyceride (1-16:1, 2-18:1) (s_2970)  (cytoplasm)

53. diglyceride (1-18:0, 2-18:1) transport, cytoplasm-ER membrane
   diglyceride (1-18:0, 2-18:1) (s_3510) <=> diglyceride (1-18:0, 2-18:1) (s_2972)  (cytoplasm)

54. diglyceride (1-18:1, 2-18:1) transport, cytoplasm-ER membrane
   diglyceride (1-18:1, 2-18:1) (s_3512) <=> diglyceride (1-18:1, 2-18:1) (s_2974)  (cytoplasm)

55. 1-phosphatidyl-1D-myo-inositol (1-16:0, 2-16:1) transport, cytoplasm-ER membrane
   1-phosphatidyl-1D-myo-inositol (1-16:0, 2-16:1) (s_3545) <=> 1-phosphatidyl-1D-myo-inositol (1-16:0, 2-16:1) (s_3118)  (cytoplasm)

56. 1-phosphatidyl-1D-myo-inositol (1-16:1, 2-16:1) transport, cytoplasm-ER membrane
   1-phosphatidyl-1D-myo-inositol (1-16:1, 2-16:1) (s_3547) <=> 1-phosphatidyl-1D-myo-inositol (1-16:1, 2-16:1) (s_3119)  (cytoplasm)

57. 1-phosphatidyl-1D-myo-inositol (1-18:0, 2-16:1) transport, cytoplasm-ER membrane
   1-phosphatidyl-1D-myo-inositol (1-18:0, 2-16:1) (s_3549) <=> 1-phosphatidyl-1D-myo-inositol (1-18:0, 2-16:1) (s_3120)  (cytoplasm)

58. 1-phosphatidyl-1D-myo-inositol (1-18:1, 2-16:1) transport, cytoplasm-ER membrane
   1-phosphatidyl-1D-myo-inositol (1-18:1, 2-16:1) (s_3551) <=> 1-phosphatidyl-1D-myo-inositol (1-18:1, 2-16:1) (s_3121)  (cytoplasm)

59. 1-phosphatidyl-1D-myo-inositol (1-16:0, 2-18:1) transport, cytoplasm-ER membrane
   1-phosphatidyl-1D-myo-inositol (1-16:0, 2-18:1) (s_3553) <=> 1-phosphatidyl-1D-myo-inositol (1-16:0, 2-18:1) (s_3122)  (cytoplasm)

60. 1-phosphatidyl-1D-myo-inositol (1-16:1, 2-18:1) transport, cytoplasm-ER membrane
   1-phosphatidyl-1D-myo-inositol (1-16:1, 2-18:1) (s_3555) <=> 1-phosphatidyl-1D-myo-inositol (1-16:1, 2-18:1) (s_3123)  (cytoplasm)

61. 1-phosphatidyl-1D-myo-inositol (1-18:0, 2-18:1) transport, cytoplasm-ER membrane
   1-phosphatidyl-1D-myo-inositol (1-18:0, 2-18:1) (s_3557) <=> 1-phosphatidyl-1D-myo-inositol (1-18:0, 2-18:1) (s_3124)  (cytoplasm)

62. 1-phosphatidyl-1D-myo-inositol (1-18:1, 2-18:1) transport, cytoplasm-ER membrane
   1-phosphatidyl-1D-myo-inositol (1-18:1, 2-18:1) (s_3559) <=> 1-phosphatidyl-1D-myo-inositol (1-18:1, 2-18:1) (s_3125)  (cytoplasm)

63. sn-glycero-3-phosphocholine transport, ER membrane-cytoplasm
   sn-glycero-3-phosphocholine (s_3447) <=> sn-glycero-3-phosphocholine (s_1433)  (cytoplasm)

64. ergosterol ester transport, ER membrane-cytoplasm
   ergosterol ester backbone (s_3709) <=> ergosterol ester backbone (s_0672)  (cytoplasm)
   Note: pseudo-reaction part of the SLIMEr formalism (PR #112); units in mg/gDWh

65. phosphatidyl-L-serine transport, ER membrane-cytoplasm
   phosphatidyl-L-serine backbone (s_3710) <=> phosphatidyl-L-serine backbone (s_1337)  (cytoplasm)
   Note: pseudo-reaction part of the SLIMEr formalism (PR #112); units in mg/gDWh

66. phosphatidylcholine transport, ER membrane-cytoplasm
   phosphatidylcholine backbone (s_3711) <=> phosphatidylcholine backbone (s_1346)  (cytoplasm)
   Note: pseudo-reaction part of the SLIMEr formalism (PR #112); units in mg/gDWh

67. phosphatidylethanolamine transport, ER membrane-cytoplasm
   phosphatidylethanolamine backbone (s_3712) <=> phosphatidylethanolamine backbone (s_1351)  (cytoplasm)
   Note: pseudo-reaction part of the SLIMEr formalism (PR #112); units in mg/gDWh

68. triglyceride transport, ER membrane-cytoplasm
   triglyceride backbone (s_3713) <=> triglyceride backbone (s_1524)  (cytoplasm)
   Note: pseudo-reaction part of the SLIMEr formalism (PR #112); units in mg/gDWh

69. phosphatidate transport
   phosphatidate backbone (s_3730) => phosphatidate backbone (s_3731)  (cytoplasm)
   Note: pseudo-reaction part of the SLIMEr formalism (PR #112); units in mg/gDWh

70. diglyceride transport
   diglyceride backbone (s_3732) => diglyceride backbone (s_3733)  (cytoplasm)
   Note: pseudo-reaction part of the SLIMEr formalism (PR #112); units in mg/gDWh

71. sn-2-acyl-1-lysophosphatidylinositol transport
   sn-2-acyl-1-lysophosphatidylinositol backbone (s_3734) => sn-2-acyl-1-lysophosphatidylinositol backbone (s_3735)  (cytoplasm)
   Note: pseudo-reaction part of the SLIMEr formalism (PR #112); units in mg/gDWh

72. ATP transport
   ATP (s_0434) + ADP (s_3987) <=> ADP (s_0394) + ATP (s_2831)  (cytoplasm)

Subsystem: Transport [c, erm]